AGORA 1.03 Clostridium bifermentans ATCC 19299: genome-scale metabolic model of Clostridium bifermentans ATCC 19299
AGORA reconstructs the metabolism of human gut microbes semi-automatically (Magnusdottir et al. 2017, PMID 27893703).

The model has 1263 reactions, 1120 metabolites and 765 genes. Metabolites by compartment: cytosol 972, extracellular space 148.

Subsystems (reactions, genes):
- Glycerophospholipid metabolism: 164, 21
- Transport, extracellular: 162, 151
- Exchange/demand reaction: 157, 109
- Fatty acid synthesis: 104, 8
- Nucleotide interconversion: 59, 34
- Cell wall biosynthesis: 57, 27
- Glycolysis/gluconeogenesis: 31, 38
- Vitamin B12 metabolism: 29, 19
- Folate metabolism: 26, 22
- Pyrimidine synthesis: 24, 20
- Pyruvate metabolism: 21, 27
- Arginine and proline metabolism: 20, 32
- Peptide metabolism: 18, 7
- Aminosugar metabolism: 16, 21
- Pyrimidine catabolism: 16, 14
- Pentose phosphate pathway: 16, 19
- Citric acid cycle: 15, 14
- Ubiquinone and other terpenoid-quinone biosynthesis: 15, 3
- Glycine, serine, alanine, and threonine metabolism: 15, 23
- Methionine and cysteine metabolism: 14, 12
- Terpenoid backbone biosynthesis: 14, 8
- Fructose and mannose metabolism: 14, 16
- Valine, leucine, and isoleucine metabolism: 13, 1
- Purine catabolism: 13, 13
- NAD metabolism: 13, 12
- Purine synthesis: 11, 10
- Starch and sucrose metabolism: 11, 15
- Lysine metabolism: 10, 10
- CoA synthesis: 10, 9
- Propanoate metabolism: 10, 9
- Vitamin B2 metabolism: 10, 12
- Phenylalanine metabolism: 10, 9
- Alanine and aspartate metabolism: 9, 18
- Glyoxylate and dicarboxylate metabolism: 9, 8
- Thiamine metabolism: 8, 15
- Reactions with no subsystem: 8, 13
- Urea cycle: 7, 9
- Galactose metabolism: 7, 10
- Glutamate metabolism: 7, 15
- Pentose and glucuronate interconversions: 6, 6
- Biotin metabolism: 6, 8
- Histidine metabolism: 6, 8
- Butanoate metabolism: 5, 6
- Vitamin B6 metabolism: 5, 4
- beta-Alanine metabolism: 4, 8
- Nucleotide salvage pathway: 4, 5
- Cholesterol metabolism: 4, 3
- Heme synthesis: 4, 4
- Tryptophan metabolism: 4, 2
- Tyrosine metabolism: 3, 14
- Fatty acid oxidation: 3, 4
- Glutathione metabolism: 3, 8
- Tetrahydrobiopterin metabolism: 3, 4
- Sulfur metabolism: 3, 8
- Unassigned: 3, 7
- ROS detoxification: 3, 8
- tRNA Charging: 2, 2
- Miscellaneous: 2, 4
- Plant polysaccharide degradation: 2, 3
- Ascorbate and aldarate metabolism: 1, 1
- Benzoate degradation: 1, 1
- Lipopolysaccharide biosynthesis: 1, 1
- Taurine and hypotaurine metabolism: 1, 2
- Squalene and cholesterol synthesis: 1, 1
- O-Glycan degradation: 1, 3
- Naphthalene degradation: 1, 1
- Oxidative phosphorylation: 1, 1
- Vitamin A metabolism: 1, 4
- Lipoate metabolism: 1, 1
- Carbon fixation in photosynthetic organisms: 1, 1
- Biosynthesis of siderophore group nonribosomal peptides: 1, 1
- Selenoamino acid metabolism: 1, 2
- Others: 1, 1
- Bile acid synthesis: 1, 4

Biomass reaction biomass005: 0.0079397 10-Formyltetrahydrofolate + 0.0079397 2-Demethylmenaquinone 8 + 0.0079397 5-Methyltetrahydrofolate + 0.0079397 acyl carrier protein + 0.0018061 Peptidoglycan polymer (n subunits) + 0.0079397 Adenosylcobalamin + 0.0018061 Anteisoheptadecanoyllipoteichoic acid (n=24), linked, unsubstituted + 0.0018061 Anteisoheptadecanoyllipoteichoic acid (n=24), linked, N-acetyl-D-glucosamine + 0.0018061 Anteisoheptadecanoyllipoteichoic acid (n=24), linked, D-alanine substituted + 0.0018061 Anteisoheptadecanoyllipoteichoic acid (n=24), linked, glucose substituted + 0.26756 L-alanine + 0.0079397 S-Adenosyl-L-methionine + 0.1934 L-argininium(1+) + 0.14833 L-asparagine + 0.14833 L-aspartate(1-) + 41.2914 ATP + 0.0079397 calcium(2+) + 0.0079397 Chloride + 0.0085871 cardiolipin (tetraoctadecanoyl, n-C18:0) + 0.0085871 cardiolipin (14-methyl-hexadecanoyl, anteiso-C17) + 0.0085871 cardiolipin (15-methyl-hexadecanoyl, iso-C17) + 0.0079397 Coenzyme A + 0.0079397 Co2+ + 0.026124 CTP + 0.0079397 Cu2+ + 0.056954 L-cysteine + 0.019314 dATP + 0.0075659 dCTP + 0.0075659 dGTP + DNA replication + 0.019314 dTTP + 0.0079397 Flavin adenine dinucleotide oxidized + 0.0079397 Fe2+ + 0.0079397 Fe3+ + 0.26101 L-glutamine + 0.26101 L-glutamate(1-) + 0.40933 Glycine + 0.0018061 glycerol teichoic acid (n=45), linked, unsubstituted + 0.0018061 glycerol teichoic acid (n=45), linked, D-ala substituted + 0.0018061 glycerol teichoic acid (n=45), linked, glucose substituted + 0.0079397 Reduced glutathione + 0.042403 GTP + 41.257 proton + 0.081948 L-histidine + 0.0018061 Isoheptadecanoyllipoteichoic acid (n=24), linked, unsubstituted + 0.0018061 Isoheptadecanoyllipoteichoic acid (n=24), linked, N-acetyl-D-glucosamine + 0.0018061 Isoheptadecanoyllipoteichoic acid (n=24), linked, D-alanine substituted + 0.0018061 Isoheptadecanoyllipoteichoic acid (n=24), linked, glucose substituted + 0.27043 L-isoleucine + 0.0079397 potassium + 0.34746 L-leucine + 0.3237 L-lysinium(1+) + 0.1135 L-methionine + 0.0079397 magnesium + 0.0079397 Mn2+ + 0.0079397 Menaquinone 8 + 0.0079397 Nicotinamide adenine dinucleotide + 0.0079397 Nicotinamide adenine dinucleotide phosphate + 0.0085871 phosphatidylethanolamine (dioctadecanoyl, n-C18:0) + 0.0085871 Phosphatidylethanolamine (14-methyl-hexadecanoyl, anteiso-C17) + 0.0085871 Phosphatidylethanolamine (15-methyl-hexadecanoyl, iso-C17) + 0.0085871 Phosphatidylglycerol (dioctadecanoyl, n-C18:0) + 0.0085871 Phosphatidylglycerol (14-methyl-hexadecanoyl, anteiso-C17) + 0.0085871 Phosphatidylglycerol (15-methyl-hexadecanoyl, iso-C17) + 0.17619 L-phenylalanine + 0.0079397 Protoheme + 0.16103 L-proline + Protein biosynthesis + 0.0079397 Putrescine + 0.0079397 Pyridoxal 5-phosphate + 0.0079397 Ubiquinone-8 + 0.0079397 Riboflavin + RNA transcription + 0.21675 L-serine + 0.0079397 Siroheme + 0.0079397 sulfate + 0.0079397 Spermidine + 0.0018061 Stearoyllipoteichoic acid (n=24), linked, unsubstituted + 0.0018061 Stearoyllipoteichoic acid (n=24), linked, N-acetyl-D-glucosamine + 0.0018061 Stearoyllipoteichoic acid (n=24), linked, D-alanine substituted + 0.0018061 Stearoyllipoteichoic acid (n=24), linked, glucose substituted + 0.0018061 minor teichoic acid (acetylgalactosamine glucose phosphate, n=30) + 0.0079397 5,6,7,8-Tetrahydrofolate + 0.0079397 Thiamine diphosphate + 0.18684 L-threonine + 0.054496 L-tryptophan + 0.11104 L-tyrosine + 0.0018061 Undecaprenyl diphosphate + 0.028225 UTP + 0.30772 L-valine + 0.0079397 Zinc => 0.0072242 Peptidoglycan polymer (n-1 subunits) + 41.257 ADP + 0.0079397 apoprotein + Produced biomass + 0.0079397 Cobinamide + 0.0079397 5,6-Dimethylbenzimidazole + 45.354 Water + 41.2491 hydrogenphosphate + 0.18491 Diphosphate